AGORA2 Klebsiella pneumoniae UHKPC45: NAD metabolism
Organism: Klebsiella pneumoniae UHKPC45
24 reactions and 32 genes.
Reactions are grouped by the subsystem they have in other AGORA2 strains.

1. L-aspartate oxidase (ASPO1), EC 1.4.3.16
   L-aspartate + H2O + O2 → Hydrogen peroxide + Ammonium + Oxaloacetate  (cytoplasm)
   Genes: Y972_RS18585 or WP_004152217.1 or WP_002914076.1
   MetaNetX MNXR81763

2. L-aspartate oxidase (ASPO2), EC 1.4.3.16
   L-aspartate + NAD+ → 2 H+ + Iminoaspartate + NADH  (cytoplasm)
   Genes: WP_004151778.1
   MetaNetX MNXR68417

3. quinolinate synthase (QULNS), EC 4.1.99.-
   Dihydroxyacetone phosphate + Iminoaspartate → 2 H2O + phosphate + quinolinate(2-)  (cytoplasm)
   Genes: 1284819.3.2045.peg
   MetaNetX MNXR84092

4. Nicotinate-Nucleotide Diphosphorylase (Carboxylating) (NNDPR), EC 2.4.2.19
   2 H+ + 5-Phospho-alpha-D-ribose 1-diphosphate + quinolinate(2-) → CO2 + Nicotinate D-ribonucleotide + Diphosphate  (cytoplasm)
   Genes: 1284819.3.3056.peg
   Rhea 12736; KEGG R03348; MetaNetX MNXR101980

5. Nicotinate-Nucleotide Adenylyltransferase (NNATr), EC 2.7.7.1, 2.7.7.18
   ATP + H+ + Nicotinate D-ribonucleotide → Deamino-NAD+ + Diphosphate  (cytoplasm)
   Genes: 1284819.3.4671_4.peg
   Rhea 22863; KEGG R03005; MetaNetX MNXR101978

6. NAD synthase (nh3) (NADS1), EC 6.3.1.5, 6.3.5.1
   ATP + Deamino-NAD+ + Ammonium → AMP + H+ + NAD+ + Diphosphate  (cytoplasm)
   Genes: 1284819.3.4009.peg
   Rhea 21191; KEGG R00189; MetaNetX MNXR101897

7. NAD Synthase (Glutamine-Hydrolysing) (NADS2), EC 6.3.5.1
   ATP + Deamino-NAD+ + L-glutamine + H2O → AMP + L-glutamate + H+ + NAD+ + Diphosphate  (cytoplasm)
   Genes: WP_004185139.1
   Rhea 24387; KEGG R00257; MetaNetX MNXR97678

8. Deamino-NAD+ Nucleotidohydrolase (r0584), EC 3.6.1.9
   Deamino-NAD+ + H2O ⇌ AMP + 2 H+ + Nicotinate D-ribonucleotide  (cytoplasm)
   Genes: WP_004198440.1

9. Nicotinate-nucleotide dimethylbenzimidazole phosphoribosyltransferase (NNDMBRT), EC 2.4.2.21
   5,6-Dimethylbenzimidazole + Nicotinate D-ribonucleotide → N1-(5-Phospho-alpha-D-ribosyl)-5,6-dimethylbenzimidazole + H+ + Nicotinate  (cytoplasm)
   Genes: WP_004151088.1 or Y972_RS17175 or Y972_RS20890 or WP_004151493.1
   MetaNetX MNXR3837

10. NAPRTase (NAPRT), EC 2.4.2.11
   H+ + Nicotinate + 5-Phospho-alpha-D-ribose 1-diphosphate → Nicotinate D-ribonucleotide + Diphosphate  (cytoplasm)
   Genes: WP_002898217.1 or Y972_RS04025
   MetaNetX MNXR101910

11. Nicotinate D-Ribonucleotide Phosphohydrolase (NT5C), EC 3.1.3.-, 3.1.3.5
   H2O + Nicotinate D-ribonucleotide → Nicotinate D-ribonucleoside + phosphate  (cytoplasm)
   Genes: Y972_RS06660 or Y972_RS11905
   Rhea 30938; KEGG R03346; MetaNetX MNXR102027

12. nucleotide phosphatase (NP1_r), EC 2.4.2.1
   H+ + Nicotinate + alpha-D-Ribose 1-phosphate ⇌ Nicotinate D-ribonucleoside + phosphate  (cytoplasm)
   Genes: Y972_RS08965 or WP_002887789.1
   MetaNetX MNXR3856

13. L-aspartate oxidase (ASPO5), EC 1.4.3.16
   L-aspartate + Fumarate → H+ + Iminoaspartate + Succinate  (cytoplasm)

14. L-aspartate oxidase (ASPO6), EC 1.4.3.16
   L-aspartate + O2 → Hydrogen peroxide + H+ + Iminoaspartate  (cytoplasm)
   Genes: 1284819.3.1354.peg
   MetaNetX MNXR81767

15. L-aspartate:nad[c]P+ oxidoreductase (deaminating) (L_ASPR), EC 1.4.1.21
   L-aspartate + NADP+ → 2 H+ + Iminoaspartate + NADPH  (cytoplasm)
   Genes: WP_004151778.1
   MetaNetX MNXR75066

16. NAD diphosphatase (NADDP), EC 3.6.1.22, 3.6.1.9
   H2O + NAD+ → AMP + 2 H+ + NMN  (cytoplasm)
   Genes: WP_004198440.1

17. nicotinamide-nucleotide adenylyltransferase (NMNAT), EC 2.7.7.1, 2.7.7.18
   ATP + H+ + NMN → NAD+ + Diphosphate  (cytoplasm)
   Genes: Y972_RS08940
   Rhea 21363; KEGG R00137; MetaNetX MNXR95841

18. NMN phosphatase (NMNPH), EC 3.1.3.2
   ADP + H+ + NMN → ATP + N-Ribosylnicotinamide  (cytoplasm)
   Genes: Y972_RS08940 or Y972_RS08800
   MetaNetX MNXR4644

19. Purine-Nucleoside Phosphorylase (PNP), EC 2.4.2.-, 2.4.2.1
   phosphate + N-Ribosylnicotinamide ⇌ H+ + Nicotinamide + alpha-D-Ribose 1-phosphate  (cytoplasm)
   Genes: Y972_RS08965 or WP_002887789.1
   KEGG R02294; MetaNetX MNXR103048

20. nicotinamidase (NNAM), EC 3.5.1.19
   H2O + Nicotinamide → Nicotinate + Ammonium  (cytoplasm)
   Genes: Y972_RS02950 or WP_002898927.1
   MetaNetX MNXR83458

21. NAD Kinase (NADK), EC 2.7.1.23
   ATP + NAD+ → ADP + H+ + NADP+  (cytoplasm)
   Genes: Y972_RS18410
   Rhea 18632; KEGG R00104; MetaNetX MNXR101882

22. NAD kinase (dTTP) (NADK2), EC 2.7.1.23
   dTTP + NAD+ → dTDP + H+ + NADP+  (cytoplasm)
   Genes: Y972_RS18410
   MetaNetX MNXR94325

23. NADP phosphatase (NADPPPS), EC 3.1.3.-, 3.1.3.1, 3.1.3.2
   H2O + NADP+ → NAD+ + phosphate  (cytoplasm)
   Genes: WP_002911505.1

24. NAD(P) transhydrogenase (B-specific) (THD1), EC 1.6.1.1
   NAD+ + NADPH ⇌ NADH + NADP+  (cytoplasm)
   Genes: Y972_RS11830 or WP_002883016.1 or Y972_RS25405 or Y972_RS25400 or WP_002903386.1
   MetaNetX MNXR3771

Genes: Y972_RS18585, WP_004152217.1, WP_002914076.1, WP_004151778.1, 1284819.3.1354.peg, WP_004198440.1, Y972_RS18410, WP_002911505.1, 1284819.3.4009.peg, WP_004185139.1, WP_002898217.1, Y972_RS04025, Y972_RS08940, Y972_RS08800, Y972_RS02950, WP_002898927.1, 1284819.3.4671_4.peg, WP_004151088.1, Y972_RS17175, Y972_RS20890, WP_004151493.1, 1284819.3.3056.peg, Y972_RS08965, WP_002887789.1, Y972_RS06660, Y972_RS11905, 1284819.3.2045.peg, Y972_RS11830, WP_002883016.1, Y972_RS25405, Y972_RS25400, WP_002903386.1